One subsystem of Path2Models BMID000000140422, a genome-scale metabolic model of Frateuria aurantia (strain ATCC 33424 / DSM 6220 / NBRC 3245 / NCIMB 13370): 2 reactions and 3 genes.
The model assigns no subsystems; reactions are grouped by the KEGG pathway of their KEGG reaction, so a group may be only a fragment of its pathway. Arrows are two-way because the pipeline did not curate directions.

- H2O + NADP(+) + 6-oxohexanoate <-> 2 H(+) + adipate(2-) + NADPH in the intracellular. 6-oxohexanoate:NADP oxidoreductase (EC 1.2.1.4, 1.2.1.63), encoded by Fraau_1367 or Fraau_1629. KEGG R05099.
- H2O + hexano-6-lactone <-> H(+) + 6-hydroxyhexanoate in the intracellular. epsilon-Caprolactone lactonohydrolase (EC 3.1.1.-, 3.1.1.17), encoded by Fraau_2492. KEGG R03751.

Subsystem: Caprolactam degradation